Exchange/demand reaction in Clostridium difficile NAP07
Subsystem of AGORA 1.03 Clostridium difficile NAP07, a genome-scale metabolic model of Clostridium difficile NAP07. It holds 172 reactions and 111 genes.

1. Demand for ATP, Cytosolic (DM_atp_c_)
   ATP + H2O => ADP + H+ + phosphate  (cytosol)

2. DNA replication (dreplication)
   => DNA replication  (cytosol)
   Genes: 525258.3.peg.1455 and 525258.3.peg.1566 and 525258.3.peg.1650 and 525258.3.peg.2709 and 525258.3.peg.2925 and 525258.3.peg.3072 and 525258.3.peg.3082 and 525258.3.peg.3083 and 525258.3.peg.3104 and 525258.3.peg.3129 and 525258.3.peg.3444 and 525258.3.peg.401 and 525258.3.peg.558 and 525258.3.peg.604 and 525258.3.peg.723 and 525258.3.peg.729 and 525258.3.peg.750 and 525258.3.peg.751 and 525258.3.peg.754 and 525258.3.peg.755 and 525258.3.peg.844 and 525258.3.peg.918 and 525258.3.peg.965

3. Protein biosynthesis (pbiosynthesis)
   => Protein biosynthesis  (cytosol)
   Genes: 525258.3.peg.1226 and 525258.3.peg.1321 and 525258.3.peg.1322 and 525258.3.peg.1426 and 525258.3.peg.1434 and 525258.3.peg.1457 and 525258.3.peg.1480 and 525258.3.peg.1517 and 525258.3.peg.1567 and 525258.3.peg.1594 and 525258.3.peg.1609 and 525258.3.peg.1610 and 525258.3.peg.1826 and 525258.3.peg.201 and 525258.3.peg.2122 and 525258.3.peg.2133 and 525258.3.peg.2134 and 525258.3.peg.2147 and 525258.3.peg.2148 and 525258.3.peg.2789 and 525258.3.peg.2851 and 525258.3.peg.3062 and 525258.3.peg.3096 and 525258.3.peg.3121 and 525258.3.peg.3125 and 525258.3.peg.3205 and 525258.3.peg.3219 and 525258.3.peg.3221 and 525258.3.peg.3332 and 525258.3.peg.3333 and 525258.3.peg.3338 and 525258.3.peg.3340 and 525258.3.peg.3341 and 525258.3.peg.3342 and 525258.3.peg.3343 and 525258.3.peg.3349 and 525258.3.peg.3350 and 525258.3.peg.3351 and 525258.3.peg.3352 and 525258.3.peg.3353 and 525258.3.peg.3354 and 525258.3.peg.3355 and 525258.3.peg.3356 and 525258.3.peg.3357 and 525258.3.peg.3358 and 525258.3.peg.3359 and 525258.3.peg.3360 and 525258.3.peg.3361 and 525258.3.peg.3362 and 525258.3.peg.3363 and 525258.3.peg.3364 and 525258.3.peg.3365 and 525258.3.peg.3366 and 525258.3.peg.3367 and 525258.3.peg.3368 and 525258.3.peg.3369 and 525258.3.peg.3371 and 525258.3.peg.3372 and 525258.3.peg.3376 and 525258.3.peg.3377 and 525258.3.peg.3378 and 525258.3.peg.3382 and 525258.3.peg.3388 and 525258.3.peg.3390 and 525258.3.peg.3391 and 525258.3.peg.3392 and 525258.3.peg.3446 and 525258.3.peg.547 and 525258.3.peg.595 and 525258.3.peg.609 and 525258.3.peg.617 and 525258.3.peg.724 and 525258.3.peg.728 and 525258.3.peg.730 and 525258.3.peg.749 and 525258.3.peg.865 and 525258.3.peg.866

4. RNA transcription (rtranscription)
   => RNA transcription  (cytosol)
   Genes: (525258.3.peg.1573 and 525258.3.peg.208 and 525258.3.peg.2881 and 525258.3.peg.3070 and 525258.3.peg.3122 and 525258.3.peg.3131 and 525258.3.peg.3339 and 525258.3.peg.3373 and 525258.3.peg.3374 and 525258.3.peg.748) or (525258.3.peg.1573 and 525258.3.peg.208 and 525258.3.peg.2924 and 525258.3.peg.3070 and 525258.3.peg.3122 and 525258.3.peg.3131 and 525258.3.peg.3339 and 525258.3.peg.3373 and 525258.3.peg.3374 and 525258.3.peg.748)

Boundary reactions, cytosol, leaves the system: 4-Hydroxy-benzyl alcohol; Hydroquinone; Biotin; cardiolipin (tetratetradecanoyl, n-C14:0); cardiolipin (tetrahexadecanoyl, n-C16:0); cardiolipin (tetraoctadecanoyl, n-C18:0); cardiolipin (14-methyl-pentadecanoyl, iso-C16).

Boundary reactions, cytosol, both ways: 4,5-dihydroxy-2,3-pentanedione; Produced biomass; 5,6-Dimethylbenzimidazole.

Boundary reactions, extracellular space, both ways: 2-Dehydro-3-deoxy-D-gluconate; 2-methylbutyrate; (3,4-dihydroxyphenyl)acetate; 4-Aminobutanoate; 4-hydroxyphenylacetate; trans-4-hydroxy-L-proline; 4-Methylcatechol; 5-Aminopentanoate; L-cysteate(1-); acetate; acetaldehyde; N-acetyl-D-glucosamine; Adenosylcobalamin; D-alanine; L-alanine; L-alanyl-L-aspartate; L-alanyl-L-glutamine; L-alanyl-L-glutamate; L-alanylglycine; L-alanyl-L-histidine; L-alanyl-L-leucine; L-alanyl-L-threonine; Allantoin; L-arabinose; Arbutin; L-argininium(1+); L-asparagine; arsenite; arsenate; L-aspartate(1-); (R)-3-hydroxybutyrate; Biotin; butyrate; butanesulfonate; calcium(2+); Cob(I)alamin; Cob(II)alamin; Cadmium; cellobiose; L-cysteinylglycine; Methanethiol; Chloride; carbon dioxide; Co2+; chromate; cytosine; Cu2+; L-cysteine; 2-deoxy-D-ribose; etha; ethanesulfonate; ethanol; Fe2+; Fe3+; Ferrichrome; Formate; D-Fructose; D-Galactose; galactitol; glycolaldehyde; D-glucose; L-glutamine; L-glutamate(1-); Glycine; Glycyl-L-asparagine; Glycyl-L-aspartate; glycine betaine; Glycerol 3-phosphate; Gly-Cys; Glycyl-L-glutamine; Glycyl-L-glutamate; Glycylleucine; Glycyl-L-methionine; Glycylphenylalanine; Glycylproline; Glycyl-L-tyrosine; proton; Hydrogen; Water; Hydrogen sulfide; Hexadecanoate (n-C16:0); hexanesulfonate; Hg2+; L-histidine; Hypoxanthine; L-isoleucine; indole-3-acetate; Indole-3-propionate; Isethionic acid; Isobutyrate, 2-Methylpropanoate; Isocaproate; Isovalerate, 3-Methylbutanoate; potassium; (R)-lactate; (S)-lactate; Lactose; L-leucine; L-lysinium(1+); Maltose; Maltohexaose; maltotriose; D-Mannose; D-Methionine; L-methionine; L-methionyl-L-alanine; L-methionine-R-sulfoxide; L-Methionine Sulfoxide; magnesium; Mn2+; D-Mannitol; Molybdate; 3-(n-Morpholino)Propanesulfonic Acid; methanesulfonate; Sodium; Nicotinate; Ammonium; Nitrite; O2; octadecanoate (n-C18:0); Ornithine; oxalate(2-); phenylacetate; Lead; p-Cresol; L-phenylalanine; keto-phenylpyruvate; hydrogenphosphate; (R)-Pantothenate; propionate; Phenylpropanoate; L-proline; Putrescine; Pyridoxal; Pyridoxine; pyruvate; D-ribose; Riboflavin; Salicin; D-glucitol; L-serine; sulfate; Spermidine; Succinate; sulfoacetate; Taurine; Thiamin; L-threonine; trimethylamine; Trehalose; L-tryptophan.

Boundary reactions, extracellular space, both ways: tetradecanoate (n-C14:0); L-tyrosine; uracil; Urea; L-valine; Xanthine; aldehydo-D-xylose; Zinc.